A KEGG organism pathway
Organism: Paenibacillus sp. PK1-4R
Projected from a reference pathway through KEGG orthologs, so not all of it need apply to this organism.
Only part of this genome's gene assignments is listed here.

## Reactions
- L-Asparaginyl-tRNA(Asn) => L-Aspartyl-tRNA(Asn). L-Asparaginyl-tRNA(Asn) + L-Glutamate + Orthophosphate + ADP <=> L-Aspartyl-tRNA(Asn) + L-Glutamine + ATP + H2O (R04212, EC 6.3.5.6). Catalysed by aspartyl-tRNA(Asn)/glutamyl-tRNA(Gln) amidotransferase subunit B: gatB (QNO02_25510).
- L-Glutamate => L-Glutamyl-tRNA(Gln). ATP + L-Glutamate + tRNA(Gln) <=> AMP + Diphosphate + L-Glutamyl-tRNA(Gln) (R03651, EC 6.1.1.24). Catalysed by nondiscriminating glutamyl-tRNA synthetase: gltX (QNO02_26880).
- Glutaminyl-tRNA => L-Glutamyl-tRNA(Gln). Glutaminyl-tRNA + L-Glutamate + Orthophosphate + ADP <=> L-Glutamyl-tRNA(Gln) + L-Glutamine + ATP + H2O (R03905, EC 6.3.5.7). Catalysed by aspartyl-tRNA(Asn)/glutamyl-tRNA(Gln) amidotransferase subunit B: gatB.
- L-Lysine => L-Lysyl-tRNA. ATP + L-Lysine + tRNA(Lys) <=> AMP + Diphosphate + L-Lysyl-tRNA (R03658, EC 6.1.1.6). Catalysed by lysyl-tRNA synthetase, class II: lysS (QNO02_00390).
- L-Proline => L-Prolyl-tRNA(Pro). ATP + L-Proline + tRNA(Pro) <=> AMP + Diphosphate + L-Prolyl-tRNA(Pro) (R03661, EC 6.1.1.15). Catalysed by prolyl-tRNA synthetase: proS (QNO02_11180).
- L-Glutamate => L-Glutamyl-tRNA(Glu). tRNA(Glu) + L-Glutamate + ATP <=> L-Glutamyl-tRNA(Glu) + Diphosphate + AMP (R05578, EC 6.1.1.24). Catalysed by nondiscriminating glutamyl-tRNA synthetase: gltX.

This pathway is Aminoacyl-tRNA biosynthesis - Paenibacillus sp. PK1-4R.
KEGG pathway papk00970
Class: Genetic Information Processing > Translation
